The Consensus Genome-Scale Metabolic Model of Yeast (hongzhonglu/digital_cell_course): Transport [c, v]
Organism: Saccharomyces cerevisiae S288C
34 reactions and 8 genes.

- glycogen [cytoplasm] → glycogen [vacuole]. glycogen vacuolar 'transport' via autophagy, no gene assigned. PMID 11486014. MetaNetX MNXR100211.
- H+ [vacuole] + L-asparagine [vacuole] → H+ [cytoplasm] + L-asparagine [cytoplasm]. L-aspartate transport, encoded by AVT3 or AVT4. PMID 11274162. MetaNetX MNXR96066.
- H+ [vacuole] + L-aspartate [vacuole] → H+ [cytoplasm] + L-aspartate [cytoplasm]. L-aspartate transport, encoded by AVT6. PMID 11274162. MetaNetX MNXR96106.
- H+ [vacuole] + L-glutamate [vacuole] → H+ [cytoplasm] + L-glutamate [cytoplasm]. L-glutamate transport, encoded by AVT6. PMID 11274162. MetaNetX MNXR100300.
- H+ [vacuole] + L-glutamine [vacuole] → H+ [cytoplasm] + L-glutamine [cytoplasm]. L-glutamine transport, encoded by AVT3 or AVT4. PMID 11274162. MetaNetX MNXR100260.
- H+ [vacuole] + L-isoleucine [vacuole] → H+ [cytoplasm] + L-isoleucine [cytoplasm]. L-isoleucine transport, encoded by AVT3 or AVT4. PMID 11274162. MetaNetX MNXR100822.
- H+ [vacuole] + L-leucine [vacuole] → H+ [cytoplasm] + L-leucine [cytoplasm]. L-leucine transport, vacuoluar, encoded by AVT3 or AVT4. PMID 11274162. MetaNetX MNXR101055.
- H+ [vacuole] + L-tyrosine [vacuole] → H+ [cytoplasm] + L-tyrosine [cytoplasm]. L-tyrosine transport, encoded by AVT3 or AVT4. PMID 11274162. MetaNetX MNXR105003.
- H+ [vacuole] + putrescine [cytoplasm] ⇌ H+ [cytoplasm] + putrescine [vacuole]. putrescine transport, encoded by TPO1 or TPO4. PMID 11171066. MetaNetX MNXR103341.
- H+ [vacuole] + spermidine [cytoplasm] ⇌ H+ [cytoplasm] + spermidine [vacuole]. spermidine transport, encoded by TPO1 or TPO4. PMID 11171066. MetaNetX MNXR104497.
- H+ [vacuole] + spermine [cytoplasm] ⇌ H+ [cytoplasm] + spermine [vacuole]. spermine transport, encoded by TPO2 or TPO1 or TPO4 or TPO3. PMID 11171066. MetaNetX MNXR104501.
- H+ [cytoplasm] ⇌ H+ [vacuole]. H+ diffusion, no gene assigned. MetaNetX MNXR100765.
- phosphate [cytoplasm] ⇌ phosphate [vacuole]. phosphate transport, encoded by PHO91. MetaNetX MNXR102871.
- trehalose [cytoplasm] ⇌ trehalose [vacuole]. trehalose vacuolar transport, no gene assigned. MetaNetX MNXR104933.
- H2O [cytoplasm] ⇌ H2O [vacuole]. water diffusion, no gene assigned. MetaNetX MNXR98641.
- H+ [cytoplasm] + Ala-Glu [cytoplasm] ⇌ H+ [vacuole] + Ala-Glu [vacuole]. L-alanyl-L-glutamate transport in via proton symport, no gene assigned. MetaNetX MNXR101006. added after the Biolog update (PR #149); rhea:35131;Ala-Glu_N Source
- H+ [cytoplasm] + Ala-Thr [cytoplasm] ⇌ H+ [vacuole] + Ala-Thr [vacuole]. Ala-Thr transport via proton symport, no gene assigned. added after the Biolog update (PR #149); Ala-Thr_N Source
- H+ [cytoplasm] + Gly-Met [cytoplasm] ⇌ H+ [vacuole] + Gly-Met [vacuole]. Gly-Met transport via proton symport, no gene assigned. MetaNetX MNXR137072. added after the Biolog update (PR #149); seed:rxn12552;Gly-Met_N Source
- H+ [cytoplasm] + Gly-Gln [cytoplasm] ⇌ H+ [vacuole] + Gly-Gln [vacuole]. Gly-Gln transport via proton symport, no gene assigned. MetaNetX MNXR137074. added after the Biolog update (PR #149); seed:rxn12555;Gly-Gln_N Source
- H+ [cytoplasm] + Ala-Gln [cytoplasm] ⇌ H+ [vacuole] + Ala-Gln [vacuole]. Ala-Gln transport via proton symport, no gene assigned. MetaNetX MNXR137087. added after the Biolog update (PR #149); seed:rxn12568;Ala-Gln_N Source
- H+ [cytoplasm] + Ala-His [cytoplasm] ⇌ H+ [vacuole] + Ala-His [vacuole]. Ala-His transport via proton symport, no gene assigned. MetaNetX MNXR137107. added after the Biolog update (PR #149); seed:rxn12594;Ala-His_N Source
- H+ [cytoplasm] + Ala-Asp [cytoplasm] ⇌ H+ [vacuole] + Ala-Asp [vacuole]. ala-L-asp-L transport via proton symport, no gene assigned. MetaNetX MNXR137135. added after the Biolog update (PR #149); seed:rxn12628;Ala-Asp_N Source
- H+ [cytoplasm] + Gly-Glu [cytoplasm] ⇌ H+ [vacuole] + Gly-Glu [vacuole]. Gly-Glu transport via proton symport (cytosol to vacuole), no gene assigned. added after the Biolog update (PR #149); Gly-Glu_N Source
- L-methionine [cytoplasm] ⇌ L-methionine [vacuole]. L-methionine transport, vacuoluar, no gene assigned. added after the Biolog update (PR #149); L-methionine_N Source
- L-threonine [cytoplasm] ⇌ L-threonine [vacuole]. L-threonine transport, vacuoluar, no gene assigned. added after the Biolog update (PR #149); L-threonine_N Source
- H+ [cytoplasm] + Met-Ala [cytoplasm] ⇌ H+ [vacuole] + Met-Ala [vacuole]. Met-Ala transport via proton symport (cytosol to vacuole), no gene assigned. added after the Biolog update (PR #149); Met-Ala_N Source
- H+ [cytoplasm] + Ala-Leu [cytoplasm] ⇌ H+ [vacuole] + Ala-Leu [vacuole]. Ala-Leu transport via proton symport (cytosol to vacuole), no gene assigned. added after the Biolog update (PR #149); Ala-Leu_N Source
- H+ [cytoplasm] + Ala-Gly [cytoplasm] ⇌ H+ [vacuole] + Ala-Gly [vacuole]. L-alanylglycine transport via proton antiport, no gene assigned. MetaNetX MNXR137133. added after the Biolog update (PR #149); seed:rxn12625;Ala-Gly_N Source
- H+ [cytoplasm] + Gly-Asn [cytoplasm] ⇌ H+ [vacuole] + Gly-Asn [vacuole]. Gly-Asn transport via proton symport, no gene assigned. added after the Biolog update (PR #149); Gly-Asn_N Source
- H+ [cytoplasm] + L-alanine [cytoplasm] ⇌ H+ [vacuole] + L-alanine [vacuole]. L-alanine transport in via proton symport, no gene assigned. MetaNetX MNXR95704. added after the Biolog update (PR #149); rhea:29443;L-alanine_N Source
- H+ [cytoplasm] + L-glycine [cytoplasm] ⇌ H+ [vacuole] + L-glycine [vacuole]. Glycine transport (vacuole), no gene assigned. MetaNetX MNXR100368. added after the Biolog update (PR #149); rhea:28899;L-glycine_N Source
- ATP [cytoplasm] + ADP [vacuole] ⇌ ADP [cytoplasm] + ATP [vacuole]. ATP transport (EC 2.7.4.6), no gene assigned. MetaNetX MNXR96123. added after Gapfilling (PR #185); rhea:34999; unknown transporter
- D-mannose 6-phosphate [cytoplasm] ⇌ D-mannose 6-phosphate [vacuole]. D-mannose 6-phosphate transport, no gene assigned. MetaNetX MNXR101385. added after Gapfilling (PR #185); seed:rxn08880; unknown transporter
- H+ [vacuole] + polyphosphate [vacuole] ⇌ H+ [cytoplasm] + polyphosphate [cytoplasm]. polyphosphate transport, v-c, no gene assigned. Volatile esters and polyphosphate curation (PR #337)